EMBL GEMs Schlesneria paludicola DSM 18645: Lysine biosynthesis
Organism: Schlesneria paludicola DSM 18645
3 reactions and 2 genes.
The model file names no subsystems; reactions are grouped by the subsystem or pathway that their identifiers have in BiGG, VMH, KEGG or MetaCyc, so a group may be only a fragment of its pathway.

reaction | equation | compartment | EC | gene rule | PMID
THPAT: L-2,3,4,5-tetrahydrodipicolinate N2-acetyltransferase | Acetyl-CoA + H2O + 2,3,4,5-Tetrahydrodipicolinate -> CoA + N-Acetyl-L-2-amino-6-oxopimelate | cytosol | 2.3.1.89 | WP_010582681.1 | -
ADAPAT: E N-acetyl-L,L-diaminopimelate aminotransferase | L-Glutamate + N-Acetyl-L-2-amino-6-oxopimelate <-> 2-Oxoglutarate + N6-Acetyl-LL-2,6-diaminoheptanedioate | cytosol | 2.6.1.- | WP_010584362.1 | -
DAPDA: N-acetyl-L,L-diaminopimelate deacetylase | H2O + N6-Acetyl-LL-2,6-diaminoheptanedioate <-> LL-2,6-Diaminoheptanedioate + Acetate | cytosol | 3.5.1.47 | - | -

Genes: WP_010584362.1, WP_010582681.1